A KEGG organism pathway
Organism: Lactobacillus helveticus KLDS1.8701 (Prokaryotes > Bacteria > Bacilli > Lactobacillus)
Derived from the reference map by orthology, which does not show that the pathway is active here.

Reaction sequence 1
1. L-Glutamine => Carbamoyl phosphate. 2 ATP + L-Glutamine + HCO3- + H2O <=> 2 ADP + Orthophosphate + L-Glutamate + Carbamoyl phosphate (R00575, EC 6.3.5.5). Catalysed by carbamoyl-phosphate synthase large subunit: HUO_05815, HUO_04870; carbamoyl-phosphate synthase small subunit: HUO_05810, HUO_04865.
2. Carbamoyl phosphate => N-Carbamoyl-L-aspartate. Carbamoyl phosphate + L-Aspartate <=> Orthophosphate + N-Carbamoyl-L-aspartate (R01397, EC 2.1.3.2). Catalysed by aspartate carbamoyltransferase catalytic subunit: HUO_04855.
3. N-Carbamoyl-L-aspartate <=> (S)-Dihydroorotate. (S)-Dihydroorotate + H2O <=> N-Carbamoyl-L-aspartate (R01993, EC 3.5.2.3). Catalysed by dihydroorotase: HUO_04860.
4. (S)-Dihydroorotate <=> Orotate. (S)-Dihydroorotate + Fumarate <=> Orotate + Succinate (R01867, EC 1.3.98.1). Catalysed by dihydroorotate dehydrogenase (fumarate): HUO_04845.
5. Orotate + 5-Phospho-alpha-D-ribose 1-diphosphate <=> Orotidine 5'-phosphate. Orotidine 5'-phosphate + Diphosphate <=> Orotate + 5-Phospho-alpha-D-ribose 1-diphosphate (R01870, EC 2.4.2.10). Catalysed by orotate phosphoribosyltransferase: HUO_04835.
6. Orotidine 5'-phosphate => UMP. Orotidine 5'-phosphate <=> UMP + CO2 (R00965, EC 4.1.1.23). Catalysed by orotidine-5'-phosphate decarboxylase: HUO_04840.

Reaction sequence 2 (genes listed for only part of it)
1. UDP => dUDP. dUDP + Thioredoxin disulfide + H2O <=> Thioredoxin + UDP (R02018, EC 1.17.4.1). Catalysed by ribonucleoside-diphosphate reductase alpha chain: HUO_10605; ribonucleoside-diphosphate reductase beta chain: HUO_10615.
2. dUDP <=> dUTP. Reaction R02331. No gene is listed for this step.
3. dUTP => dUMP. dUTP + H2O <=> dUMP + Diphosphate (R02100, EC 3.6.1.23). Catalysed by dUTP diphosphatase: HUO_02735.
4. dUMP => dTMP. dUMP + 5,10-Methylenetetrahydrofolate <=> Dihydrofolate + dTMP (R02101, EC 2.1.1.45). Catalysed by thymidylate synthase: HUO_07335.
5. dTMP => dTDP. ATP + dTMP <=> ADP + dTDP (R02094, EC 2.7.4.9). Catalysed by dTMP kinase: HUO_02905.
6. dTDP <=> dTTP. Reaction R02093. No gene is listed for this step.

Reaction sequence 3 (genes listed for only part of it)
1. UMP <=> UDP. ATP + UMP <=> ADP + UDP (R00158, EC 2.7.4.22). Catalysed by uridylate kinase: pyrH (HUO_05345).
2. UDP <=> UTP. Reaction R00156. No gene is listed for this step.
3. UTP => CTP. ATP + UTP + Ammonia <=> ADP + Orthophosphate + CTP (R00571, EC 6.3.4.2). Catalysed by CTP synthase: HUO_02150. Alternatively: ATP + UTP + L-Glutamine + H2O <=> ADP + Orthophosphate + CTP + L-Glutamate (R00573, EC 6.3.4.2). Catalysed by CTP synthase: HUO_02150.
4. CTP <=> CDP. Reaction R00570. No gene is listed for this step.

Further reactions
Uracil => UMP. UMP + Diphosphate <=> Uracil + 5-Phospho-alpha-D-ribose 1-diphosphate (R00966, EC 2.4.2.9). Catalysed by uracil phosphoribosyltransferase: HUO_08165; pyrimidine operon attenuation protein / uracil phosphoribosyltransferase: HUO_04850, HUO_09220.
UMP => Uridine. UMP + H2O <=> Uridine + Orthophosphate (R00963, EC 3.1.3.5). Catalysed by 5'-nucleotidase: HUO_04500.
dUMP => dUDP. ATP + dUMP <=> ADP + dUDP (R02098, EC 2.7.4.9). Catalysed by dTMP kinase: HUO_02905.
dUMP => Deoxyuridine. dUMP + H2O <=> Deoxyuridine + Orthophosphate (R02102, EC 3.1.3.5). Catalysed by 5'-nucleotidase: HUO_04500.
Deoxyuridine => dUMP. ATP + Deoxyuridine <=> ADP + dUMP (R02099, EC 2.7.1.21). Catalysed by thymidine kinase: HUO_08185.
dTMP => Thymidine. dTMP + H2O <=> Thymidine + Orthophosphate (R01569, EC 3.1.3.5). Catalysed by 5'-nucleotidase: HUO_04500.
Thymidine => dTMP. ATP + Thymidine <=> ADP + dTMP (R01567, EC 2.7.1.21). Catalysed by thymidine kinase: HUO_08185.
UTP => dUTP. dUTP + Thioredoxin disulfide + H2O <=> UTP + Thioredoxin (R02023, EC 1.17.4.2). Catalysed by ribonucleoside-triphosphate reductase (thioredoxin): HUO_01190.
UTP => dUTP. UTP + Formate <=> dUTP + CO2 + H2O (R11635, EC 1.1.98.6). Catalysed by ribonucleoside-triphosphate reductase (formate): HUO_01805.
CMP => Cytidine. CMP + H2O <=> Cytidine + Orthophosphate (R00511, EC 3.1.3.5). Catalysed by 5'-nucleotidase: HUO_04500.
CMP <=> CDP. ATP + CMP <=> ADP + CDP (R00512, EC 2.7.4.25). Catalysed by CMP/dCMP kinase: HUO_06885.
CDP => dCDP. dCDP + Thioredoxin disulfide + H2O <=> Thioredoxin + CDP (R02024, EC 1.17.4.1). Catalysed by ribonucleoside-diphosphate reductase alpha chain: HUO_10605; ribonucleoside-diphosphate reductase beta chain: HUO_10615.
dCMP => dUMP. dCMP + H2O <=> dUMP + Ammonia (R01663, EC 3.5.4.12). Catalysed by dCMP deaminase: HUO_02045.
dCMP => Deoxycytidine. dCMP + H2O <=> Deoxycytidine + Orthophosphate (R01664, EC 3.1.3.5). Catalysed by 5'-nucleotidase: HUO_04500.
dCMP <=> dCDP. ATP + dCMP <=> ADP + dCDP (R01665, EC 2.7.4.25). Catalysed by CMP/dCMP kinase: HUO_06885.
Deoxycytidine => Deoxyuridine. Deoxycytidine + H2O <=> Deoxyuridine + Ammonia (R02485, EC 3.5.4.5). Catalysed by cytidine deaminase: HUO_06600.
Cytidine => Uridine. Cytidine + H2O <=> Uridine + Ammonia (R01878, EC 3.5.4.5). Catalysed by cytidine deaminase: HUO_06600.
CTP => dCTP. dCTP + Thioredoxin disulfide + H2O <=> CTP + Thioredoxin (R02022, EC 1.17.4.2). Catalysed by ribonucleoside-triphosphate reductase (thioredoxin): HUO_01190.
CTP => dCTP. CTP + Formate <=> dCTP + CO2 + H2O (R11636, EC 1.1.98.6). Catalysed by ribonucleoside-triphosphate reductase (formate): HUO_01805.
P1,P4-Bis(5'-uridyl) tetraphosphate => UTP. P1,P4-Bis(5'-uridyl) tetraphosphate + H2O <=> UTP + UMP (R00969, EC 3.6.1.17). Catalysed by bis(5'-nucleosidyl)-tetraphosphatase: HUO_09620.
2',3'-Cyclic UMP => 3'-UMP. 2',3'-Cyclic UMP + H2O <=> 3'-UMP (R03538, EC 3.1.4.16). Catalysed by 2',3'-cyclic-nucleotide 2'-phosphodiesterase / 3'-nucleotidase: HUO_06965.
3'-UMP => Uridine. 3'-UMP + H2O <=> Uridine + Orthophosphate (R01877, EC 3.1.3.6). Catalysed by 2',3'-cyclic-nucleotide 2'-phosphodiesterase / 3'-nucleotidase: HUO_06965.
2',3'-Cyclic CMP => 3'-CMP. 2',3'-Cyclic CMP + H2O <=> 3'-CMP (R03929, EC 3.1.4.16). Catalysed by 2',3'-cyclic-nucleotide 2'-phosphodiesterase / 3'-nucleotidase: HUO_06965.
3'-CMP => Cytidine. 3'-CMP + H2O <=> Cytidine + Orthophosphate (R02370, EC 3.1.3.6). Catalysed by 2',3'-cyclic-nucleotide 2'-phosphodiesterase / 3'-nucleotidase: HUO_06965.

This pathway is Pyrimidine metabolism - Lactobacillus helveticus KLDS1.8701.
KEGG pathway lhd00240
Class: Metabolism > Nucleotide metabolism
